ethylene glycol degradation in an organism or community that the file does not name
Subsystem of B_wexlerae (DriesClose/Validation-PaRMMoSaHN), a genome-scale metabolic model of an organism or community that the file does not name. It holds 6 reactions and 6 genes.

1. 1,2-Ethanediol:NAD+ oxidoreductase, EC 1.1.1.77
   NAD + 1,2-Ethanediol ⇌ H+ + NADH + Glycolaldehyde  (cytosol)
   Genes: KMAKEL_02405 or KMAKEL_07150 or KMAKEL_11665 or KMAKEL_13690 or KMAKEL_18440
   KEGG R01781; MetaNetX MNXR107167

2. glycolaldehyde:NAD+ oxidoreductase, EC 1.2.1.21
   H2O + NAD + Glycolaldehyde ⇌ 2 H+ + NADH + Glycolate  (cytosol)
   Genes: KMAKEL_18435
   KEGG R01333; MetaNetX MNXR100060

3. Propane-1,2-diol:NAD+ oxidoreductase, EC 1.1.1.77
   NAD + 1,2-Propanediol ⇌ H+ + NADH + L-Lactaldehyde  (cytosol)
   Genes: KMAKEL_02405 or KMAKEL_07150 or KMAKEL_11665 or KMAKEL_13690 or KMAKEL_18440
   KEGG R02257; MetaNetX MNXR107413

4. (S)-lactaldehyde:NAD+ oxidoreductase, EC 1.2.1.21
   H2O + NAD + L-Lactaldehyde → 2 H+ + NADH + L-Lactate  (cytosol)
   Genes: KMAKEL_18435
   KEGG R01446; MetaNetX MNXR101018

5. (S)-Propane-1,2-diol:NAD+ oxidoreductase, EC 1.1.1.77
   NAD + (2S)-propane-1,2-diol ⇌ H+ + NADH + L-Lactaldehyde  (cytosol)
   Genes: KMAKEL_02405 or KMAKEL_07150 or KMAKEL_11665 or KMAKEL_13690 or KMAKEL_18440

6. (R)-Propane-1,2-diol:NAD+ oxidoreductase, EC 1.1.1.77
   NAD + (R)-1,2-Propanediol ⇌ H+ + NADH + D-Lactaldehyde  (cytosol)
   Genes: KMAKEL_02405 or KMAKEL_07150 or KMAKEL_11665 or KMAKEL_13690 or KMAKEL_18440
   KEGG R03080; MetaNetX MNXR95713

Genes: KMAKEL_18435, KMAKEL_02405, KMAKEL_07150, KMAKEL_11665, KMAKEL_13690, KMAKEL_18440